One subsystem of Escherichia_8 (cgj-tang/MAMBO_MCMC_run), a genome-scale metabolic model of Escherichia coli O157:H7 str. EC4024: 8 reactions and 8 genes.
The model file names no subsystems; reactions are grouped by the subsystem or pathway that their identifiers have in BiGG, VMH, KEGG or MetaCyc, so a group may be only a fragment of its pathway.

1. carbonate hydro lyase carbon dioxide forming, EC 4.2.1.1
   H+ + H2CO3 <=> H2O + CO2  (cytosol_0)
   Genes: (fig|444454.5.peg.4855) or (fig|444454.5.peg.4593)

2. ammonia NAD oxidoreductase, EC 1.7.1.10, 1.7.99.1
   H2O + NAD + NH3 <=> NADH + 2 H+ + Hydroxylamine  (cytosol_0)
   Genes: fig|444454.5.peg.5453

3. ammonia:ferricytochrome-c oxidoreductase, EC 1.7.2.2
   2 H2O + NH3 + 6 Cytochrome c3+ <=> 8 H+ + Nitrite + 6 Cytochrome c2+  (cytosol_0)
   Genes: fig|444454.5.peg.4130

4. ammonium-hydroxide:NADP+ oxidoreductase, EC 1.6.6.-, 1.7.1.15, 1.7.1.4
   3 NADH + 5 H+ + Nitrite => 2 H2O + 3 NAD + NH3  (cytosol_0)
   Genes: (fig|444454.5.peg.3287) and (fig|444454.5.peg.3286) and unknown gene

5. nitrite NADP oxidoreductase, EC 1.7.1.2, 1.7.1.3
   H2O + NADP + Nitrite <=> NADPH + H+ + Nitrate  (cytosol_0)
   Genes: fig|444454.5.peg.4571

6. Nitrite reductase NADPH, EC 1.7.1.4
   3 NADPH + 5 H+ + Nitrite => 2 H2O + 3 NADP + NH3  (cytosol_0)
   Genes: (fig|444454.5.peg.3286) or (fig|444454.5.peg.3287)

7. Cyanate C-N-lyase, EC 4.2.1.104
   H+ + H2CO3 + Cyanate <=> CO2 + Carbamate  (cytosol_0)
   Genes: fig|444454.5.peg.4856

8. carbamate hydro-lyase, EC 3.5.1.110, 4.2.1.104
   2 H+ + Carbamate <=> CO2 + NH3  (cytosol_0)
   Genes: fig|444454.5.peg.4856

Genes: fig|444454.5.peg.3287, fig|444454.5.peg.3286, fig|444454.5.peg.4856, fig|444454.5.peg.4855, fig|444454.5.peg.4593, fig|444454.5.peg.5453, fig|444454.5.peg.4571, fig|444454.5.peg.4130

Subsystem: Nitrogen metabolism